One subsystem of Ochrobactrum_SEED_model (davidarturolr/BCOM4102), a genome-scale metabolic model of an organism or community that the file does not name: 5 reactions and 4 genes.
The model file names no subsystems; reactions are grouped by the subsystem or pathway that their identifiers have in BiGG, VMH, KEGG or MetaCyc, so a group may be only a fragment of its pathway.

1. Methylthioadenosine methylthioribohydrolase, EC 3.2.2.16, 3.2.2.9
   H2O + 5-Methylthioadenosine <=> Adenine + 5-Methylthio-D-ribose  (cytosol_0)
   Genes: fig|6666666.757263.peg.274 and fig|6666666.757263.peg.274

2. S-Adenosyl-L-homocysteine homocysteinylribohydrolase, EC 3.2.2.9
   H2O + S-Adenosyl-homocysteine <=> Adenine + S-Ribosylhomocysteine  (cytosol_0)
   Genes: fig|6666666.757263.peg.274 and fig|6666666.757263.peg.274

3. 3-sulfolactate bisulfite-lyase, EC 4.4.1.24
   3-Sulfolactate <=> Pyruvate + Sulfite  (cytosol_0)
   Genes: fig|6666666.757263.peg.1193

4. 3-Mercaptopyruvate:cyanide sulfurtransferase, EC 2.8.1.2
   Sulfite + Mercaptopyruvate <=> Pyruvate + H2S2O3  (cytosol_0)
   Genes: fig|6666666.757263.peg.1257

5. Succinyl-CoA:L-homoserine O-succinyltransferase, EC 2.3.1.46
   Succinyl-CoA + L-Homoserine => CoA + O-Succinyl-L-homoserine  (cytosol_0)
   Genes: fig|6666666.757263.peg.952

Genes: fig|6666666.757263.peg.274, fig|6666666.757263.peg.1257, fig|6666666.757263.peg.1193, fig|6666666.757263.peg.952

Subsystem: Cysteine and methionine metabolism